SLIME pseudo reaction in an organism or community that the file does not name (part 1 of 2)
Subsystem of Model Exported from COBRA Toolbox (emilpaulitz/PCM), a genome-scale metabolic model of an organism or community that the file does not name. It holds 210 reactions.

1. SLIME reaction
   [GP0401] PG(18:1(9Z)/16:0), prokaryotic [chloroplastMembrane] -> FA 16:0 chain [chloroplast] + FA 18:1(9Z) chain [chloroplast] + PG backbone [chloroplast]

2. SLIME reaction [lipid pseudoreaction - chain]
   FA 16:0 chain + FA 16:1(7Z) chain + FA 16:2(7Z,10Z) chain + FA 16:3(7Z,10Z,13Z) chain + FA 18:0 chain + FA 18:1(9Z) chain + FA 18:2(9Z,12Z) chain + FA 18:3(9Z,12Z,15Z) chain + Chlorophyll-a chain + Chlorophyll-b chain + Phytyl chain -> Lipid chain  (chloroplast)

3. SLIME reaction [merge]
   Lipid backbone + Lipid chain -> Lipid  (chloroplast)

4. SLIME reaction [lipid pseudoreaction - backbone]
   CDP-DG C34 backbone + Chlorophyll backbone + DG backbone + DGDG backbone + fatty acid backbone + LPA backbone + MGDG backbone + MGMG backbone + PA backbone + PC backbone + PG backbone + PGP backbone + SQDG backbone + TG backbone -> Lipid backbone  (chloroplast)

5. SLIME reaction
   [GP0401] PG(18:1(9Z)/16:1(3E)), prokaryotic [chloroplastMembrane] -> FA 16:1(7Z) chain [chloroplast] + FA 18:1(9Z) chain [chloroplast] + PG backbone [chloroplast]

6. SLIME reaction
   [GP0401] PG(18:2(9Z,12Z)/16:1(3E)), prokaryotic [chloroplastMembrane] -> FA 16:1(7Z) chain [chloroplast] + FA 18:2(9Z,12Z) chain [chloroplast] + PG backbone [chloroplast]

7. SLIME reaction
   [GP0401] PG(18:3(9Z,12Z,15Z)/16:1(3E)), prokaryotic [chloroplastMembrane] -> FA 16:1(7Z) chain [chloroplast] + FA 18:3(9Z,12Z,15Z) chain [chloroplast] + PG backbone [chloroplast]

8. SLIME reaction
   [GP0501] PGP(18:1(9Z)/16:0), prokaryotic [chloroplastMembrane] -> FA 16:0 chain [chloroplast] + FA 18:1(9Z) chain [chloroplast] + PGP backbone [chloroplast]

9. SLIME reaction
   [GL0501] SQDG(16:0/18:2(9Z,12Z)), eukaryotic [chloroplastMembrane] -> FA 16:0 chain [chloroplast] + FA 18:2(9Z,12Z) chain [chloroplast] + SQDG backbone [chloroplast]

10. SLIME reaction
   [GL0501] SQDG(16:0/18:3(9Z,12Z,15Z)), eukaryotic [chloroplastMembrane] -> FA 16:0 chain [chloroplast] + FA 18:3(9Z,12Z,15Z) chain [chloroplast] + SQDG backbone [chloroplast]

11. SLIME reaction
   [GL0501] SQDG(18:1(9Z)/16:0), prokaryotic [chloroplastMembrane] -> FA 16:0 chain [chloroplast] + FA 18:1(9Z) chain [chloroplast] + SQDG backbone [chloroplast]

12. SLIME reaction
   [GL0501] SQDG(18:2(9Z,12Z)/16:0), prokaryotic [chloroplastMembrane] -> FA 16:0 chain [chloroplast] + FA 18:2(9Z,12Z) chain [chloroplast] + SQDG backbone [chloroplast]

13. SLIME reaction
   [GL0501] SQDG(18:3(9Z,12Z,15Z)/16:0), prokaryotic [chloroplastMembrane] -> FA 16:0 chain [chloroplast] + FA 18:3(9Z,12Z,15Z) chain [chloroplast] + SQDG backbone [chloroplast]

14. SLIME reaction
   [GL0301] TG(16:0/16:0/16:0) [plastoglobuli] -> 3 FA 16:0 chain [chloroplast] + TG backbone [chloroplast]

15. SLIME reaction
   TG backbone + TG backbone + TG backbone + TG backbone -> TG backbone  (chloroplast)

16. SLIME reaction
   [GL0301] TG(16:0_16:0_16:1(7Z)) [plastoglobuli] -> 2 FA 16:0 chain [chloroplast] + FA 16:1(7Z) chain [chloroplast] + TG backbone [chloroplast]

17. SLIME reaction
   [GL0301] TG(16:0_16:1(7Z)_16:1(7Z)) [plastoglobuli] -> FA 16:0 chain [chloroplast] + 2 FA 16:1(7Z) chain [chloroplast] + TG backbone [chloroplast]

18. SLIME reaction
   [GL0301] TG(16:0/16:0/16:2(7Z,10Z)) [plastoglobuli] -> 2 FA 16:0 chain [chloroplast] + FA 16:2(7Z,10Z) chain [chloroplast] + TG backbone [chloroplast]

19. SLIME reaction
   [GL0301] TG(16:0_16:1(7Z)_16:2(7Z,10Z)) [plastoglobuli] -> FA 16:0 chain [chloroplast] + FA 16:1(7Z) chain [chloroplast] + FA 16:2(7Z,10Z) chain [chloroplast] + TG backbone [chloroplast]

20. SLIME reaction
   [GL0301] TG(16:1(7Z)/16:1(7Z)/16:1(7Z)) [plastoglobuli] -> 3 FA 16:1(7Z) chain [chloroplast] + TG backbone [chloroplast]

21. SLIME reaction
   [GL0301] TG(16:0/16:0/16:3(7Z,10Z,13Z)) [plastoglobuli] -> 2 FA 16:0 chain [chloroplast] + FA 16:3(7Z,10Z,13Z) chain [chloroplast] + TG backbone [chloroplast]

22. SLIME reaction
   [GL0301] TG(16:2(7Z,10Z)/16:2(7Z,10Z)/16:0) [plastoglobuli] -> FA 16:0 chain [chloroplast] + 2 FA 16:2(7Z,10Z) chain [chloroplast] + TG backbone [chloroplast]

23. SLIME reaction
   [GL0301] TG(16:1(7Z)_16:1(7Z)_16:2(7Z,10Z)) [plastoglobuli] -> 2 FA 16:1(7Z) chain [chloroplast] + FA 16:2(7Z,10Z) chain [chloroplast] + TG backbone [chloroplast]

24. SLIME reaction
   [GL0301] TG(16:1(7Z)/16:0/16:3(7Z,10Z,13Z)) [plastoglobuli] -> FA 16:0 chain [chloroplast] + FA 16:1(7Z) chain [chloroplast] + FA 16:3(7Z,10Z,13Z) chain [chloroplast] + TG backbone [chloroplast]

25. SLIME reaction
   [GL0301] TG(16:2(7Z,10Z)/16:3(7Z,10Z,13Z)/16:0) [plastoglobuli] -> FA 16:0 chain [chloroplast] + FA 16:2(7Z,10Z) chain [chloroplast] + FA 16:3(7Z,10Z,13Z) chain [chloroplast] + TG backbone [chloroplast]

26. SLIME reaction
   [GL0301] TG(16:1(7Z)_16:2(7Z,10Z)_16:2(7Z,10Z)) [plastoglobuli] -> FA 16:1(7Z) chain [chloroplast] + 2 FA 16:2(7Z,10Z) chain [chloroplast] + TG backbone [chloroplast]

27. SLIME reaction
   [GL0301] TG(16:1(7Z)/16:1(7Z)/16:3(7Z,10Z,13Z)) [plastoglobuli] -> 2 FA 16:1(7Z) chain [chloroplast] + FA 16:3(7Z,10Z,13Z) chain [chloroplast] + TG backbone [chloroplast]

28. SLIME reaction
   [GL0301] TG(16:1(7Z)_16:2(7Z,10Z)_16:3(7Z,10Z,13Z)) [plastoglobuli] -> FA 16:1(7Z) chain [chloroplast] + FA 16:2(7Z,10Z) chain [chloroplast] + FA 16:3(7Z,10Z,13Z) chain [chloroplast] + TG backbone [chloroplast]

29. SLIME reaction
   [GL0301] TG(16:2(7Z,10Z)/16:2(7Z,10Z)/16:2(7Z,10Z)) [plastoglobuli] -> 3 FA 16:2(7Z,10Z) chain [chloroplast] + TG backbone [chloroplast]

30. SLIME reaction
   [GL0301] TG(16:2(7Z,10Z)_16:2(7Z,10Z)_16:3(7Z,10Z,13Z)) [plastoglobuli] -> 2 FA 16:2(7Z,10Z) chain [chloroplast] + FA 16:3(7Z,10Z,13Z) chain [chloroplast] + TG backbone [chloroplast]

31. SLIME reaction
   [GL0301] TG(16:2(7Z,10Z)/16:3(7Z,10Z,13Z)/16:3(7Z,10Z,13Z)) [plastoglobuli] -> FA 16:2(7Z,10Z) chain [chloroplast] + 2 FA 16:3(7Z,10Z,13Z) chain [chloroplast] + TG backbone [chloroplast]

32. SLIME reaction
   [GL0301] TG(16:0/16:0/18:0) [plastoglobuli] -> 2 FA 16:0 chain [chloroplast] + FA 18:0 chain [chloroplast] + TG backbone [chloroplast]

33. SLIME reaction
   [GL0301] TG(16:0_16:0_18:1(9Z)) [plastoglobuli] -> 2 FA 16:0 chain [chloroplast] + FA 18:1(9Z) chain [chloroplast] + TG backbone [chloroplast]

34. SLIME reaction
   [GL0301] TG(16:1(7Z)/16:0/18:0) [plastoglobuli] -> FA 16:0 chain [chloroplast] + FA 16:1(7Z) chain [chloroplast] + FA 18:0 chain [chloroplast] + TG backbone [chloroplast]

35. SLIME reaction
   [GL0301] TG(16:0_16:1(7Z)_18:1(9Z)) [plastoglobuli] -> FA 16:0 chain [chloroplast] + FA 16:1(7Z) chain [chloroplast] + FA 18:1(9Z) chain [chloroplast] + TG backbone [chloroplast]

36. SLIME reaction
   [GL0301] TG(16:1(7Z)/16:1(7Z)/18:0) [plastoglobuli] -> 2 FA 16:1(7Z) chain [chloroplast] + FA 18:0 chain [chloroplast] + TG backbone [chloroplast]

37. SLIME reaction
   [GL0301] TG(16:0/16:0/18:2(9Z,12Z)) [plastoglobuli] -> 2 FA 16:0 chain [chloroplast] + FA 18:2(9Z,12Z) chain [chloroplast] + TG backbone [chloroplast]

38. SLIME reaction
   [GL0301] TG(16:0_16:0_18:3(9Z,12Z,15Z)) [plastoglobuli] -> 2 FA 16:0 chain [chloroplast] + FA 18:3(9Z,12Z,15Z) chain [chloroplast] + TG backbone [chloroplast]

39. SLIME reaction
   [GL0301] TG(16:0_16:2(7Z,10Z)_18:1(9Z)) [plastoglobuli] -> FA 16:0 chain [chloroplast] + FA 16:2(7Z,10Z) chain [chloroplast] + FA 18:1(9Z) chain [chloroplast] + TG backbone [chloroplast]

40. SLIME reaction
   [GL0301] TG(16:0_16:1(7Z)_18:2(9Z,12Z)) [plastoglobuli] -> FA 16:0 chain [chloroplast] + FA 16:1(7Z) chain [chloroplast] + FA 18:2(9Z,12Z) chain [chloroplast] + TG backbone [chloroplast]

41. SLIME reaction
   [GL0301] TG(16:1(7Z)_16:1(7Z)_18:1(9Z)) [plastoglobuli] -> 2 FA 16:1(7Z) chain [chloroplast] + FA 18:1(9Z) chain [chloroplast] + TG backbone [chloroplast]

42. SLIME reaction
   [GL0301] TG(16:1(7Z)/16:2(7Z,10Z)/18:0) [plastoglobuli] -> FA 16:1(7Z) chain [chloroplast] + FA 16:2(7Z,10Z) chain [chloroplast] + FA 18:0 chain [chloroplast] + TG backbone [chloroplast]

43. SLIME reaction
   [GL0301] TG(18:2(9Z,12Z)/16:2(7Z,10Z)/16:0) [plastoglobuli] -> FA 16:0 chain [chloroplast] + FA 16:2(7Z,10Z) chain [chloroplast] + FA 18:2(9Z,12Z) chain [chloroplast] + TG backbone [chloroplast]

44. SLIME reaction
   [GL0301] TG(16:0_16:1(7Z)_18:3(9Z,12Z,15Z)) [plastoglobuli] -> FA 16:0 chain [chloroplast] + FA 16:1(7Z) chain [chloroplast] + FA 18:3(9Z,12Z,15Z) chain [chloroplast] + TG backbone [chloroplast]

45. SLIME reaction
   [GL0301] TG(16:1(7Z)_16:2(7Z,10Z)_18:1(9Z)) [plastoglobuli] -> FA 16:1(7Z) chain [chloroplast] + FA 16:2(7Z,10Z) chain [chloroplast] + FA 18:1(9Z) chain [chloroplast] + TG backbone [chloroplast]

46. SLIME reaction
   [GL0301] TG(16:1(7Z)_16:1(7Z)_18:2(9Z,12Z)) [plastoglobuli] -> 2 FA 16:1(7Z) chain [chloroplast] + FA 18:2(9Z,12Z) chain [chloroplast] + TG backbone [chloroplast]

47. SLIME reaction
   [GL0301] TG(18:1(9Z)/16:0/16:3(7Z,10Z,13Z)) [plastoglobuli] -> FA 16:0 chain [chloroplast] + FA 16:3(7Z,10Z,13Z) chain [chloroplast] + FA 18:1(9Z) chain [chloroplast] + TG backbone [chloroplast]

48. SLIME reaction
   [GL0301] TG(16:2(7Z,10Z)/16:2(7Z,10Z)/18:0) [plastoglobuli] -> 2 FA 16:2(7Z,10Z) chain [chloroplast] + FA 18:0 chain [chloroplast] + TG backbone [chloroplast]

49. SLIME reaction
   [GL0301] TG(18:2(9Z,12Z)/16:3(7Z,10Z,13Z)/16:0) [plastoglobuli] -> FA 16:0 chain [chloroplast] + FA 16:3(7Z,10Z,13Z) chain [chloroplast] + FA 18:2(9Z,12Z) chain [chloroplast] + TG backbone [chloroplast]

50. SLIME reaction
   [GL0301] TG(16:0_16:2(7Z,10Z)_18:3(9Z,12Z,15Z)) [plastoglobuli] -> FA 16:0 chain [chloroplast] + FA 16:2(7Z,10Z) chain [chloroplast] + FA 18:3(9Z,12Z,15Z) chain [chloroplast] + TG backbone [chloroplast]

51. SLIME reaction
   [GL0301] TG(16:1(7Z)_16:2(7Z,10Z)_18:2(9Z,12Z)) [plastoglobuli] -> FA 16:1(7Z) chain [chloroplast] + FA 16:2(7Z,10Z) chain [chloroplast] + FA 18:2(9Z,12Z) chain [chloroplast] + TG backbone [chloroplast]

52. SLIME reaction
   [GL0301] TG(16:2(7Z,10Z)_16:2(7Z,10Z)_18:1(9Z)) [plastoglobuli] -> 2 FA 16:2(7Z,10Z) chain [chloroplast] + FA 18:1(9Z) chain [chloroplast] + TG backbone [chloroplast]

53. SLIME reaction
   [GL0301] TG(18:1(9Z)/16:1(7Z)/16:3(7Z,10Z,13Z)) [plastoglobuli] -> FA 16:1(7Z) chain [chloroplast] + FA 16:3(7Z,10Z,13Z) chain [chloroplast] + FA 18:1(9Z) chain [chloroplast] + TG backbone [chloroplast]

54. SLIME reaction
   [GL0301] TG(16:2(7Z,10Z)/16:3(7Z,10Z,13Z)/18:0) [plastoglobuli] -> FA 16:2(7Z,10Z) chain [chloroplast] + FA 16:3(7Z,10Z,13Z) chain [chloroplast] + FA 18:0 chain [chloroplast] + TG backbone [chloroplast]

55. SLIME reaction
   [GL0301] TG(16:1(7Z)/16:1(7Z)/18:3(9Z,12Z,15Z)) [plastoglobuli] -> 2 FA 16:1(7Z) chain [chloroplast] + FA 18:3(9Z,12Z,15Z) chain [chloroplast] + TG backbone [chloroplast]

56. SLIME reaction
   [GL0301] TG(16:0_16:3(7Z,10Z,13Z)_18:3(9Z,12Z,15Z)) [plastoglobuli] -> FA 16:0 chain [chloroplast] + FA 16:3(7Z,10Z,13Z) chain [chloroplast] + FA 18:3(9Z,12Z,15Z) chain [chloroplast] + TG backbone [chloroplast]

57. SLIME reaction
   [GL0301] TG(16:1(7Z)_16:3(7Z,10Z,13Z)_18:2(9Z,12Z)) [plastoglobuli] -> FA 16:1(7Z) chain [chloroplast] + FA 16:3(7Z,10Z,13Z) chain [chloroplast] + FA 18:2(9Z,12Z) chain [chloroplast] + TG backbone [chloroplast]

58. SLIME reaction
   [GL0301] TG(16:1(7Z)_16:2(7Z,10Z)_18:3(9Z,12Z,15Z)) [plastoglobuli] -> FA 16:1(7Z) chain [chloroplast] + FA 16:2(7Z,10Z) chain [chloroplast] + FA 18:3(9Z,12Z,15Z) chain [chloroplast] + TG backbone [chloroplast]

59. SLIME reaction
   [GL0301] TG(16:2(7Z,10Z)_16:2(7Z,10Z)_18:2(9Z,12Z)) [plastoglobuli] -> 2 FA 16:2(7Z,10Z) chain [chloroplast] + FA 18:2(9Z,12Z) chain [chloroplast] + TG backbone [chloroplast]

60. SLIME reaction
   [GL0301] TG(16:2(7Z,10Z)_16:3(7Z,10Z,13Z)_18:1(9Z)) [plastoglobuli] -> FA 16:2(7Z,10Z) chain [chloroplast] + FA 16:3(7Z,10Z,13Z) chain [chloroplast] + FA 18:1(9Z) chain [chloroplast] + TG backbone [chloroplast]

61. SLIME reaction
   [GL0301] TG(18:3(9Z,12Z,15Z)/16:3(7Z,10Z,13Z)/16:1(7Z)) [plastoglobuli] -> FA 16:1(7Z) chain [chloroplast] + FA 16:3(7Z,10Z,13Z) chain [chloroplast] + FA 18:3(9Z,12Z,15Z) chain [chloroplast] + TG backbone [chloroplast]

62. SLIME reaction
   [GL0301] TG(16:2(7Z,10Z)_16:3(7Z,10Z,13Z)_18:2(9Z,12Z)) [plastoglobuli] -> FA 16:2(7Z,10Z) chain [chloroplast] + FA 16:3(7Z,10Z,13Z) chain [chloroplast] + FA 18:2(9Z,12Z) chain [chloroplast] + TG backbone [chloroplast]

63. SLIME reaction
   [GL0301] TG(16:2(7Z,10Z)_16:2(7Z,10Z)_18:3(9Z,12Z,15Z)) [plastoglobuli] -> 2 FA 16:2(7Z,10Z) chain [chloroplast] + FA 18:3(9Z,12Z,15Z) chain [chloroplast] + TG backbone [chloroplast]

64. SLIME reaction
   [GL0301] TG(16:2(7Z,10Z)_16:3(7Z,10Z,13Z)_18:3(9Z,12Z,15Z)) [plastoglobuli] -> FA 16:2(7Z,10Z) chain [chloroplast] + FA 16:3(7Z,10Z,13Z) chain [chloroplast] + FA 18:3(9Z,12Z,15Z) chain [chloroplast] + TG backbone [chloroplast]

65. SLIME reaction
   [GL0301] TG(18:2(9Z,12Z)/16:3(7Z,10Z,13Z)/16:3(7Z,10Z,13Z)) [plastoglobuli] -> 2 FA 16:3(7Z,10Z,13Z) chain [chloroplast] + FA 18:2(9Z,12Z) chain [chloroplast] + TG backbone [chloroplast]

66. SLIME reaction
   [GL0301] TG(18:3(9Z,12Z,15Z)/16:3(7Z,10Z,13Z)/16:3(7Z,10Z,13Z)) [plastoglobuli] -> 2 FA 16:3(7Z,10Z,13Z) chain [chloroplast] + FA 18:3(9Z,12Z,15Z) chain [chloroplast] + TG backbone [chloroplast]

67. SLIME reaction
   [GL0301] TG(18:1(9Z)/16:0/18:0) [plastoglobuli] -> FA 16:0 chain [chloroplast] + FA 18:0 chain [chloroplast] + FA 18:1(9Z) chain [chloroplast] + TG backbone [chloroplast]

68. SLIME reaction
   [GL0301] TG(18:1(9Z)/16:1(7Z)/18:0) [plastoglobuli] -> FA 16:1(7Z) chain [chloroplast] + FA 18:0 chain [chloroplast] + FA 18:1(9Z) chain [chloroplast] + TG backbone [chloroplast]

69. SLIME reaction
   [GL0301] TG(18:1(9Z)/16:0/18:1(9Z)) [plastoglobuli] -> FA 16:0 chain [chloroplast] + 2 FA 18:1(9Z) chain [chloroplast] + TG backbone [chloroplast]

70. SLIME reaction
   [GL0301] TG(16:0_18:1(9Z)_18:2(9Z,12Z)) [plastoglobuli] -> FA 16:0 chain [chloroplast] + FA 18:1(9Z) chain [chloroplast] + FA 18:2(9Z,12Z) chain [chloroplast] + TG backbone [chloroplast]

71. SLIME reaction
   [GL0301] TG(16:0/18:3(9Z,12Z,15Z)/18:0) [plastoglobuli] -> FA 16:0 chain [chloroplast] + FA 18:0 chain [chloroplast] + FA 18:3(9Z,12Z,15Z) chain [chloroplast] + TG backbone [chloroplast]

72. SLIME reaction
   [GL0301] TG(18:1(9Z)/16:2(7Z,10Z)/18:0) [plastoglobuli] -> FA 16:2(7Z,10Z) chain [chloroplast] + FA 18:0 chain [chloroplast] + FA 18:1(9Z) chain [chloroplast] + TG backbone [chloroplast]

73. SLIME reaction
   [GL0301] TG(18:2(9Z,12Z)/16:1(7Z)/18:0) [plastoglobuli] -> FA 16:1(7Z) chain [chloroplast] + FA 18:0 chain [chloroplast] + FA 18:2(9Z,12Z) chain [chloroplast] + TG backbone [chloroplast]

74. SLIME reaction
   [GL0301] TG(18:1(9Z)/16:1(7Z)/18:1(9Z)) [plastoglobuli] -> FA 16:1(7Z) chain [chloroplast] + 2 FA 18:1(9Z) chain [chloroplast] + TG backbone [chloroplast]

75. SLIME reaction
   [GL0301] TG(18:2(9Z,12Z)/18:2(9Z,12Z)/16:0) [plastoglobuli] -> FA 16:0 chain [chloroplast] + 2 FA 18:2(9Z,12Z) chain [chloroplast] + TG backbone [chloroplast]

76. SLIME reaction
   [GL0301] TG(16:1(7Z)_18:1(9Z)_18:2(9Z,12Z)) [plastoglobuli] -> FA 16:1(7Z) chain [chloroplast] + FA 18:1(9Z) chain [chloroplast] + FA 18:2(9Z,12Z) chain [chloroplast] + TG backbone [chloroplast]

77. SLIME reaction
   [GL0301] TG(18:2(9Z,12Z)/16:2(7Z,10Z)/18:0) [plastoglobuli] -> FA 16:2(7Z,10Z) chain [chloroplast] + FA 18:0 chain [chloroplast] + FA 18:2(9Z,12Z) chain [chloroplast] + TG backbone [chloroplast]

78. SLIME reaction
   [GL0301] TG(16:0_18:1(9Z)_18:3(9Z,12Z,15Z)) [plastoglobuli] -> FA 16:0 chain [chloroplast] + FA 18:1(9Z) chain [chloroplast] + FA 18:3(9Z,12Z,15Z) chain [chloroplast] + TG backbone [chloroplast]

79. SLIME reaction
   [GL0301] TG(18:1(9Z)/16:2(7Z,10Z)/18:1(9Z)) [plastoglobuli] -> FA 16:2(7Z,10Z) chain [chloroplast] + 2 FA 18:1(9Z) chain [chloroplast] + TG backbone [chloroplast]

80. SLIME reaction
   [GL0301] TG(16:0_18:2(9Z,12Z)_18:3(9Z,12Z,15Z)) [plastoglobuli] -> FA 16:0 chain [chloroplast] + FA 18:2(9Z,12Z) chain [chloroplast] + FA 18:3(9Z,12Z,15Z) chain [chloroplast] + TG backbone [chloroplast]

81. SLIME reaction
   [GL0301] TG(16:1(7Z)_18:2(9Z,12Z)_18:2(9Z,12Z)) [plastoglobuli] -> FA 16:1(7Z) chain [chloroplast] + 2 FA 18:2(9Z,12Z) chain [chloroplast] + TG backbone [chloroplast]

82. SLIME reaction
   [GL0301] TG(16:2(7Z,10Z)_18:1(9Z)_18:2(9Z,12Z)) [plastoglobuli] -> FA 16:2(7Z,10Z) chain [chloroplast] + FA 18:1(9Z) chain [chloroplast] + FA 18:2(9Z,12Z) chain [chloroplast] + TG backbone [chloroplast]

83. SLIME reaction
   [GL0301] TG(18:2(9Z,12Z)/16:3(7Z,10Z,13Z)/18:0) [plastoglobuli] -> FA 16:3(7Z,10Z,13Z) chain [chloroplast] + FA 18:0 chain [chloroplast] + FA 18:2(9Z,12Z) chain [chloroplast] + TG backbone [chloroplast]

84. SLIME reaction
   [GL0301] TG(18:3(9Z,12Z,15Z)/16:2(7Z,10Z)/18:0) [plastoglobuli] -> FA 16:2(7Z,10Z) chain [chloroplast] + FA 18:0 chain [chloroplast] + FA 18:3(9Z,12Z,15Z) chain [chloroplast] + TG backbone [chloroplast]

85. SLIME reaction
   [GL0301] TG(18:1(9Z)/16:1(7Z)/18:3(9Z,12Z,15Z)) [plastoglobuli] -> FA 16:1(7Z) chain [chloroplast] + FA 18:1(9Z) chain [chloroplast] + FA 18:3(9Z,12Z,15Z) chain [chloroplast] + TG backbone [chloroplast]

86. SLIME reaction
   [GL0301] TG(16:0_18:3(9Z,12Z,15Z)_18:3(9Z,12Z,15Z)) [plastoglobuli] -> FA 16:0 chain [chloroplast] + 2 FA 18:3(9Z,12Z,15Z) chain [chloroplast] + TG backbone [chloroplast]

87. SLIME reaction
   [GL0301] TG(16:1(7Z)_18:2(9Z,12Z)_18:3(9Z,12Z,15Z)) [plastoglobuli] -> FA 16:1(7Z) chain [chloroplast] + FA 18:2(9Z,12Z) chain [chloroplast] + FA 18:3(9Z,12Z,15Z) chain [chloroplast] + TG backbone [chloroplast]

88. SLIME reaction
   [GL0301] TG(16:2(7Z,10Z)_18:2(9Z,12Z)_18:2(9Z,12Z)) [plastoglobuli] -> FA 16:2(7Z,10Z) chain [chloroplast] + 2 FA 18:2(9Z,12Z) chain [chloroplast] + TG backbone [chloroplast]

89. SLIME reaction
   [GL0301] TG(16:3(7Z,10Z,13Z)_18:1(9Z)_18:2(9Z,12Z)) [plastoglobuli] -> FA 16:3(7Z,10Z,13Z) chain [chloroplast] + FA 18:1(9Z) chain [chloroplast] + FA 18:2(9Z,12Z) chain [chloroplast] + TG backbone [chloroplast]

90. SLIME reaction
   [GL0301] TG(18:3(9Z,12Z,15Z)/16:3(7Z,10Z,13Z)/18:0) [plastoglobuli] -> FA 16:3(7Z,10Z,13Z) chain [chloroplast] + FA 18:0 chain [chloroplast] + FA 18:3(9Z,12Z,15Z) chain [chloroplast] + TG backbone [chloroplast]

91. SLIME reaction
   [GL0301] TG(16:2(7Z,10Z)_18:1(9Z)_18:3(9Z,12Z,15Z)) [plastoglobuli] -> FA 16:2(7Z,10Z) chain [chloroplast] + FA 18:1(9Z) chain [chloroplast] + FA 18:3(9Z,12Z,15Z) chain [chloroplast] + TG backbone [chloroplast]

92. SLIME reaction
   [GL0301] TG(18:3(9Z,12Z,15Z)/18:3(9Z,12Z,15Z)/16:1(7Z)) [plastoglobuli] -> FA 16:1(7Z) chain [chloroplast] + 2 FA 18:3(9Z,12Z,15Z) chain [chloroplast] + TG backbone [chloroplast]

93. SLIME reaction
   [GL0301] TG(16:2(7Z,10Z)_18:2(9Z,12Z)_18:3(9Z,12Z,15Z)) [plastoglobuli] -> FA 16:2(7Z,10Z) chain [chloroplast] + FA 18:2(9Z,12Z) chain [chloroplast] + FA 18:3(9Z,12Z,15Z) chain [chloroplast] + TG backbone [chloroplast]

94. SLIME reaction
   [GL0301] TG(16:3(7Z,10Z,13Z)_18:2(9Z,12Z)_18:2(9Z,12Z)) [plastoglobuli] -> FA 16:3(7Z,10Z,13Z) chain [chloroplast] + 2 FA 18:2(9Z,12Z) chain [chloroplast] + TG backbone [chloroplast]

95. SLIME reaction
   [GL0301] TG(18:3(9Z,12Z,15Z)/16:3(7Z,10Z,13Z)/18:1(9Z)) [plastoglobuli] -> FA 16:3(7Z,10Z,13Z) chain [chloroplast] + FA 18:1(9Z) chain [chloroplast] + FA 18:3(9Z,12Z,15Z) chain [chloroplast] + TG backbone [chloroplast]

96. SLIME reaction
   [GL0301] TG(16:2(7Z,10Z)_18:3(9Z,12Z,15Z)_18:3(9Z,12Z,15Z)) [plastoglobuli] -> FA 16:2(7Z,10Z) chain [chloroplast] + 2 FA 18:3(9Z,12Z,15Z) chain [chloroplast] + TG backbone [chloroplast]

97. SLIME reaction
   [GL0301] TG(16:3(7Z,10Z,13Z)_18:2(9Z,12Z)_18:3(9Z,12Z,15Z)) [plastoglobuli] -> FA 16:3(7Z,10Z,13Z) chain [chloroplast] + FA 18:2(9Z,12Z) chain [chloroplast] + FA 18:3(9Z,12Z,15Z) chain [chloroplast] + TG backbone [chloroplast]

98. SLIME reaction
   [GL0301] TG(16:3(7Z,10Z,13Z)_18:3(9Z,12Z,15Z)_18:3(9Z,12Z,15Z)) [plastoglobuli] -> FA 16:3(7Z,10Z,13Z) chain [chloroplast] + 2 FA 18:3(9Z,12Z,15Z) chain [chloroplast] + TG backbone [chloroplast]